# Metabolic pathways - Alkalimarinus alittae (part 3 of 7)
KEGG pathway alkm01100
Organism: Alkalimarinus alittae (Prokaryotes > Bacteria > other Gammaproteobacteria > Alkalimarinus)
Derived from the reference map by orthology, which does not show that the pathway is active here.

NAD biosynthesis, aspartate => quinolinate => NAD (module M00115, complete in this genome)
(3) Quinolinate <=> Nicotinate D-ribonucleotide. Nicotinate D-ribonucleotide + Diphosphate + CO2 <=> Quinolinate + 5-Phospho-alpha-D-ribose 1-diphosphate (R03348, EC 2.4.2.19). Catalysed by nicotinate-nucleotide pyrophosphorylase (carboxylating): nadC (NKI27_13080).
(4) Nicotinate D-ribonucleotide <=> Deamino-NAD+. ATP + Nicotinate D-ribonucleotide <=> Diphosphate + Deamino-NAD+ (R03005, EC 2.7.7.18). Catalysed by nicotinate-nucleotide adenylyltransferase: nadD (NKI27_15860).
(5) Deamino-NAD+ <=> NAD+. ATP + Deamino-NAD+ + L-Glutamine + H2O <=> AMP + Diphosphate + NAD+ + L-Glutamate (R00257, EC 6.3.5.1). Catalysed by NAD+ synthase (glutamine-hydrolysing): NKI27_16245.

Pentose phosphate pathway, non-oxidative phase, fructose-6P => ribose-5P (module M00007, complete in this genome)
(1) D-Fructose 6-phosphate + D-Glyceraldehyde 3-phosphate <=> D-Erythrose 4-phosphate + D-Xylulose 5-phosphate (R01067, EC 2.2.1.1). Catalysed by transketolase: tkt (NKI27_15305).
(2) D-Erythrose 4-phosphate + D-Fructose 6-phosphate <=> Sedoheptulose 7-phosphate + D-Glyceraldehyde 3-phosphate. Sedoheptulose 7-phosphate + D-Glyceraldehyde 3-phosphate <=> D-Erythrose 4-phosphate + D-Fructose 6-phosphate (R08575, EC 2.2.1.2). Catalysed by transaldolase: tal (NKI27_11635).
(3) Sedoheptulose 7-phosphate + D-Glyceraldehyde 3-phosphate <=> D-Ribose 5-phosphate + D-Xylulose 5-phosphate (R01641, EC 2.2.1.1). Catalysed by transketolase: tkt.
(4) D-Xylulose 5-phosphate <=> D-Ribulose 5-phosphate. D-Ribulose 5-phosphate <=> D-Xylulose 5-phosphate (R01529, EC 5.1.3.1). Catalysed by ribulose-phosphate 3-epimerase: rpe (NKI27_02660).
(5) D-Ribulose 5-phosphate <=> D-Ribose 5-phosphate. D-Ribose 5-phosphate <=> D-Ribulose 5-phosphate (R01056, EC 5.3.1.6). Catalysed by ribose 5-phosphate isomerase A: rpiA (NKI27_03040).

Molybdenum cofactor biosynthesis, GTP => molybdenum cofactor (module M00880, complete in this genome)
(1) GTP <=> (8S)-3',8-Cyclo-7,8-dihydroguanosine 5'-triphosphate. GTP + S-Adenosyl-L-methionine + Reduced acceptor <=> (8S)-3',8-Cyclo-7,8-dihydroguanosine 5'-triphosphate + 5'-Deoxyadenosine + L-Methionine + Acceptor (R09394, EC 4.1.99.22). Catalysed by GTP 3',8-cyclase: moaA (NKI27_15975).
(2) (8S)-3',8-Cyclo-7,8-dihydroguanosine 5'-triphosphate <=> Precursor Z. (8S)-3',8-Cyclo-7,8-dihydroguanosine 5'-triphosphate + H2O <=> Precursor Z + Diphosphate (R11372, EC 4.6.1.17). Catalysed by cyclic pyranopterin monophosphate synthase: moaC (NKI27_15980).
(3) Precursor Z <=> Molybdopterin. Precursor Z + 2 Thiocarboxy-[sulfur-carrier protein] <=> Molybdopterin + 2 Sulfur-carrier protein (R09395, EC 2.8.1.12). Catalysed by molybdopterin synthase catalytic subunit: moaE (NKI27_01460).
(4) Molybdopterin <=> Adenylated molybdopterin. ATP + Molybdopterin <=> Diphosphate + Adenylated molybdopterin (R09726, EC 2.7.7.75). Catalysed by molybdopterin adenylyltransferase: moaB (NKI27_01475).
(5) Adenylated molybdopterin <=> Molybdoenzyme molybdenum cofactor. Adenylated molybdopterin + Molybdate <=> Molybdoenzyme molybdenum cofactor + AMP + H2O (R09735, EC 2.10.1.1). Catalysed by molybdopterin molybdotransferase: NKI27_01470.

UDP-ManNAc3NAcA biosynthesis, UDP-GlcNAc => UDP-ManNAc3NAcA (module M01035, complete in this genome)
(1) UDP-N-acetyl-alpha-D-glucosamine <=> UDP-N-acetyl-2-amino-2-deoxy-D-glucuronate. UDP-N-acetyl-alpha-D-glucosamine + 2 NAD+ + H2O <=> UDP-N-acetyl-2-amino-2-deoxy-D-glucuronate + 2 NADH + 2 H+ (R00421, EC 1.1.1.136). Catalysed by UDP-N-acetyl-D-glucosamine/UDP-N-acetyl-D-galactosamine dehydrogenase: tviB (NKI27_09565).
(2) UDP-N-acetyl-2-amino-2-deoxy-D-glucuronate <=> UDP-2-acetamido-2-deoxy-alpha-D-ribo-hex-3-uluronate. UDP-N-acetyl-2-amino-2-deoxy-D-glucuronate + NAD+ <=> UDP-2-acetamido-2-deoxy-alpha-D-ribo-hex-3-uluronate + NADH + H+ (R10140, EC 1.1.1.335). Catalysed by UDP-N-acetyl-2-amino-2-deoxyglucuronate dehydrogenase: NKI27_13880.
(3) UDP-2-acetamido-2-deoxy-alpha-D-ribo-hex-3-uluronate <=> UDP-2-acetamido-3-amino-2,3-dideoxy-alpha-D-glucuronate. UDP-2-acetamido-2-deoxy-alpha-D-ribo-hex-3-uluronate + L-Glutamate <=> UDP-2-acetamido-3-amino-2,3-dideoxy-alpha-D-glucuronate + 2-Oxoglutarate (R10141, EC 2.6.1.98). Catalysed by UDP-2-acetamido-2-deoxy-ribo-hexuluronate aminotransferase: NKI27_13890.
(4) UDP-2-acetamido-3-amino-2,3-dideoxy-alpha-D-glucuronate <=> UDP-2,3-diacetamido-2,3-dideoxy-alpha-D-glucuronate. Acetyl-CoA + UDP-2-acetamido-3-amino-2,3-dideoxy-alpha-D-glucuronate <=> CoA + UDP-2,3-diacetamido-2,3-dideoxy-alpha-D-glucuronate (R10100, EC 2.3.1.201). Catalysed by UDP-2-acetamido-3-amino-2,3-dideoxy-glucuronate N-acetyltransferase: NKI27_13885.
(5) UDP-2,3-diacetamido-2,3-dideoxy-alpha-D-glucuronate <=> UDP-2,3-diacetamido-2,3-dideoxy-alpha-D-mannuronate (R09600, EC 5.1.3.23). Catalysed by UDP-GlcNAc3NAcA epimerase: wecB (NKI27_13895).

Adenine ribonucleotide biosynthesis, IMP => ADP,ATP (module M00049, complete in this genome)
(1) IMP <=> N6-(1,2-Dicarboxyethyl)-AMP. GTP + IMP + L-Aspartate <=> GDP + Orthophosphate + N6-(1,2-Dicarboxyethyl)-AMP (R01135, EC 6.3.4.4). Catalysed by adenylosuccinate synthase: NKI27_04405.
(2) N6-(1,2-Dicarboxyethyl)-AMP <=> AMP. N6-(1,2-Dicarboxyethyl)-AMP <=> Fumarate + AMP (R01083, EC 4.3.2.2). Catalysed by adenylosuccinate lyase: purB.
(3) AMP <=> ADP. ATP + AMP <=> 2 ADP (R00127, EC 2.7.4.3). Catalysed by adenylate kinase: adk (NKI27_05145).
(4) ADP <=> ATP. ATP + NDP <=> ADP + Nucleoside triphosphate (R00331, EC 2.7.4.6). Catalysed by nucleoside-diphosphate kinase: ndk.

Entner-Doudoroff pathway, glucose-6P => glyceraldehyde-3P + pyruvate (module M00008, complete in this genome)
(1) beta-D-Glucose 6-phosphate <=> D-Glucono-1,5-lactone 6-phosphate. beta-D-Glucose 6-phosphate + NADP+ <=> D-Glucono-1,5-lactone 6-phosphate + NADPH + H+ (R02736, EC 1.1.1.363, 1.1.1.49). Catalysed by glucose-6-phosphate 1-dehydrogenase: zwf (NKI27_10710).
(2) D-Glucono-1,5-lactone 6-phosphate <=> 6-Phospho-D-gluconate. D-Glucono-1,5-lactone 6-phosphate + H2O <=> 6-Phospho-D-gluconate (R02035, EC 3.1.1.31). Catalysed by 6-phosphogluconolactonase: pgl (NKI27_10705).
(3) 6-Phospho-D-gluconate <=> 2-Dehydro-3-deoxy-6-phospho-D-gluconate. 6-Phospho-D-gluconate <=> 2-Dehydro-3-deoxy-6-phospho-D-gluconate + H2O (R02036, EC 4.2.1.12). Catalysed by phosphogluconate dehydratase: edd (NKI27_10700).
(4) 2-Dehydro-3-deoxy-6-phospho-D-gluconate <=> D-Glyceraldehyde 3-phosphate + Pyruvate (R05605, EC 4.1.2.14). Catalysed by 2-dehydro-3-deoxyphosphogluconate aldolase / (4S)-4-hydroxy-2-oxoglutarate aldolase: eda (NKI27_10695).

Glycine cleavage system (module M00621, complete in this genome)
(1) Glycine + Lipoylprotein <=> [Protein]-S8-aminomethyldihydrolipoyllysine + CO2 (R03425, EC 1.4.4.2). Catalysed by glycine cleavage system P protein (glycine dehydrogenase) subunit 1: gcvPA (NKI27_17050); glycine cleavage system P protein (glycine dehydrogenase) subunit 2: gcvPB (NKI27_17045).
(2) [Protein]-S8-aminomethyldihydrolipoyllysine + Tetrahydrofolate <=> Dihydrolipoylprotein + 5,10-Methylenetetrahydrofolate + Ammonia (R04125, EC 2.1.2.10). Catalysed by glycine cleavage system T protein (aminomethyltransferase): gcvT (NKI27_17060).
(3) Dihydrolipoylprotein <=> Lipoylprotein. Dihydrolipoylprotein + NAD+ <=> Lipoylprotein + NADH + H+ (R03815, EC 1.8.1.4). Catalysed by dihydrolipoyl dehydrogenase: NKI27_02795, lpdA.
(4) From the substrate of step 2: Glycine + Tetrahydrofolate <=> Ammonia + 5,10-Methylenetetrahydrofolate. Glycine + Tetrahydrofolate + NAD+ <=> 5,10-Methylenetetrahydrofolate + Ammonia + CO2 + NADH + H+ (R01221, EC 1.4.1.27). Catalysed by glycine cleavage system P protein (glycine dehydrogenase) subunit 1: gcvPA; glycine cleavage system P protein (glycine dehydrogenase) subunit 2: gcvPB; dihydrolipoyl dehydrogenase: NKI27_02795, lpdA; glycine cleavage system T protein (aminomethyltransferase): gcvT; glycine cleavage system H protein: gcvH (NKI27_17055).

Leucine biosynthesis, 2-oxoisovalerate => 2-oxoisocaproate (module M00432, complete in this genome)
(1) 3-Methyl-2-oxobutanoic acid + Acetyl-CoA <=> alpha-Isopropylmalate. alpha-Isopropylmalate + CoA <=> Acetyl-CoA + 3-Methyl-2-oxobutanoic acid + H2O (R01213, EC 2.3.3.13). Catalysed by 2-isopropylmalate synthase: NKI27_16180, leuA (NKI27_18750).
(2) alpha-Isopropylmalate => (2R,3S)-3-Isopropylmalate. alpha-Isopropylmalate <=> 2-Isopropylmaleate + H2O (R03968, EC 4.2.1.33). Catalysed by 3-isopropylmalate/(R)-2-methylmalate dehydratase large subunit: leuC (NKI27_08975); 3-isopropylmalate/(R)-2-methylmalate dehydratase small subunit: leuD (NKI27_08980). Then: (2R,3S)-3-Isopropylmalate <=> 2-Isopropylmaleate + H2O (R04001, EC 4.2.1.33). Catalysed by 3-isopropylmalate/(R)-2-methylmalate dehydratase large subunit: leuC; 3-isopropylmalate/(R)-2-methylmalate dehydratase small subunit: leuD.
(3) (2R,3S)-3-Isopropylmalate <=> 4-Methyl-2-oxopentanoate. (2R,3S)-3-Isopropylmalate + NAD+ <=> (2S)-2-Isopropyl-3-oxosuccinate + NADH + H+ (R04426, EC 1.1.1.85). Catalysed by 3-isopropylmalate dehydrogenase: leuB (NKI27_08985). Then: 4-Methyl-2-oxopentanoate + CO2 <=> (2S)-2-Isopropyl-3-oxosuccinate (R01652). Non-enzymatic.

dTDP-L-Rha biosynthesis, Glc-1P => dTDP-L-Rha (module M00793, complete in this genome)
(1) D-Glucose 1-phosphate <=> dTDP-glucose. dTTP + D-Glucose 1-phosphate <=> Diphosphate + dTDP-glucose (R02328, EC 2.7.7.24). Catalysed by glucose-1-phosphate thymidylyltransferase: rfbA (NKI27_13835).
(2) dTDP-glucose <=> dTDP-4-oxo-6-deoxy-D-glucose. dTDP-glucose <=> dTDP-4-oxo-6-deoxy-D-glucose + H2O (R06513, EC 4.2.1.46). Catalysed by dTDP-glucose 4,6-dehydratase: rfbB (NKI27_13840).
(3) dTDP-4-oxo-6-deoxy-D-glucose <=> dTDP-4-dehydro-beta-L-rhamnose (R06514, EC 5.1.3.13). Catalysed by dTDP-4-dehydrorhamnose 3,5-epimerase: rfbC (NKI27_13830).
(4) dTDP-4-dehydro-beta-L-rhamnose <=> dTDP-L-rhamnose. dTDP-L-rhamnose + NADP+ <=> dTDP-4-dehydro-beta-L-rhamnose + NADPH + H+ (R02777, EC 1.1.1.133). Catalysed by dTDP-4-dehydrorhamnose reductase: NKI27_13695, rfbD (NKI27_13825).

Lipoic acid biosynthesis, plants and bacteria, octanoyl-ACP => dihydrolipoyl-E2/H (module M00881, complete in this genome)
(1) Octanoyl-[acp] <=> [Lipoyl-carrier protein E2]-N6-octanoyl-L-lysine. Octanoyl-[acp] + Lipoyl-carrier protein E2 <=> [Lipoyl-carrier protein E2]-N6-octanoyl-L-lysine + Acyl-carrier protein (R12427, EC 2.3.1.181). Catalysed by lipoyl(octanoyl) transferase: lipB (NKI27_15810).
(2) [Lipoyl-carrier protein E2]-N6-octanoyl-L-lysine <=> Enzyme N6-(dihydrolipoyl)lysine. [Lipoyl-carrier protein E2]-N6-octanoyl-L-lysine + [Fe-S] cluster scaffold protein carrying a [4Fe-4S]2+ cluster + 2 S-Adenosyl-L-methionine + 2 Reduced [2Fe-2S] ferredoxin + 8 H+ <=> Enzyme N6-(dihydrolipoyl)lysine + [Fe-S] cluster scaffold protein + 2 Hydrogen sulfide + 4 Fe2+ + 2 L-Methionine + 2 5'-Deoxyadenosine + 2 Oxidized [2Fe-2S] ferredoxin (R12423, EC 2.8.1.8). Catalysed by lipoyl synthase: lipA (NKI27_15805).
(3) From the substrate of step 1: Octanoyl-[acp] <=> [Glycine cleavage system H]-N6-octanoyl-L-lysine. Octanoyl-[acp] + Glycine cleavage system H <=> [Glycine cleavage system H]-N6-octanoyl-L-lysine + Acyl-carrier protein (R12428, EC 2.3.1.181). Catalysed by lipoyl(octanoyl) transferase: lipB.
(4) [Glycine cleavage system H]-N6-octanoyl-L-lysine <=> Dihydrolipoylprotein. [Glycine cleavage system H]-N6-octanoyl-L-lysine + [Fe-S] cluster scaffold protein carrying a [4Fe-4S]2+ cluster + 2 S-Adenosyl-L-methionine + 2 Reduced [2Fe-2S] ferredoxin + 8 H+ <=> Dihydrolipoylprotein + [Fe-S] cluster scaffold protein + 2 Hydrogen sulfide + 4 Fe2+ + 2 L-Methionine + 2 5'-Deoxyadenosine + 2 Oxidized [2Fe-2S] ferredoxin (R12424, EC 2.8.1.8). Catalysed by lipoyl synthase: lipA.

UDP-GalNAcA biosynthesis, UDP-GlcNAc => UDP-GalNAcA (module M01036, complete in this genome)
(1) UDP-N-acetyl-alpha-D-glucosamine <=> UDP-N-acetyl-2-amino-2-deoxy-D-glucuronate. Reaction R00421 (tviB), as in step 1 of module M01035.
(2) UDP-N-acetyl-2-amino-2-deoxy-D-glucuronate <=> UDP-N-acetyl-D-galactosaminuronic acid (R08706, EC 5.1.3.45). Catalysed by UDP-N-acetylglucosamine/UDP-N-acetyl-alpha-D-glucosaminouronate 4-epimerase: NKI27_13845.
(3) From the substrate of step 1: UDP-N-acetyl-alpha-D-glucosamine <=> UDP-N-acetyl-D-galactosamine (R00418, EC 5.1.3.7). Catalysed by UDP-N-acetylglucosamine/UDP-N-acetyl-alpha-D-glucosaminouronate 4-epimerase: NKI27_13845.
(4) UDP-N-acetyl-D-galactosamine <=> UDP-N-acetyl-D-galactosaminuronic acid. UDP-N-acetyl-D-galactosamine + 2 NAD+ + H2O <=> UDP-N-acetyl-D-galactosaminuronic acid + 2 NADH + 2 H+ (R06894, EC 1.1.1.-). Catalysed by UDP-N-acetyl-D-glucosamine/UDP-N-acetyl-D-galactosamine dehydrogenase: tviB.

UDP-MurNAc biosynthesis, anhMurNAc => UDP-MurNAc (module M00996, complete in this genome)
(1) 1,6-Anhydro-N-acetyl-beta-muramate <=> N-Acetylmuramic acid 6-phosphate. ATP + 1,6-Anhydro-N-acetyl-beta-muramate + H2O <=> ADP + N-Acetylmuramic acid 6-phosphate (R12755, EC 2.7.1.170). Catalysed by anhydro-N-acetylmuramic acid kinase: NKI27_17675.
(2) N-Acetylmuramic acid 6-phosphate <=> N-Acetylmuramate. N-Acetylmuramic acid 6-phosphate + H2O <=> N-Acetylmuramate + Orthophosphate (R11785, EC 3.1.3.105). Catalysed by N-acetyl-D-muramate 6-phosphate phosphatase: NKI27_12640.
(3) N-Acetylmuramate <=> N-Acetylmuramic acid alpha-1-phosphate. N-Acetylmuramate + ATP <=> N-Acetylmuramic acid alpha-1-phosphate + ADP (R11024, EC 2.7.1.221). Catalysed by N-acetylmuramate 1-kinase: NKI27_02675.
(4) N-Acetylmuramic acid alpha-1-phosphate <=> UDP-N-acetylmuramate. N-Acetylmuramic acid alpha-1-phosphate + UTP <=> UDP-N-acetylmuramate + Diphosphate (R11025, EC 2.7.7.99). Catalysed by N-acetyl-alpha-D-muramate 1-phosphate uridylyltransferase: NKI27_02670.

Serine biosynthesis, glycerate-3P => serine (module M00020, complete in this genome)
(1) 3-Phospho-D-glycerate <=> 3-Phosphonooxypyruvate. 3-Phospho-D-glycerate + NAD+ <=> 3-Phosphonooxypyruvate + NADH + H+ (R01513, EC 1.1.1.95). Catalysed by D-3-phosphoglycerate dehydrogenase / 2-oxoglutarate reductase: serA (NKI27_15255).
(2) 3-Phosphonooxypyruvate <=> O-Phospho-L-serine. O-Phospho-L-serine + 2-Oxoglutarate <=> 3-Phosphonooxypyruvate + L-Glutamate (R04173, EC 2.6.1.52). Catalysed by phosphoserine aminotransferase: serC (NKI27_12425), NKI27_18490.
(3) O-Phospho-L-serine <=> L-Serine. O-Phospho-L-serine + H2O <=> L-Serine + Orthophosphate (R00582, EC 3.1.3.3). Catalysed by phosphoserine phosphatase: serB (NKI27_04280); phosphoserine / homoserine phosphotransferase: thrH.

Proline biosynthesis, glutamate => proline (module M00015, complete in this genome)
(1) L-Glutamate <=> L-Glutamyl 5-phosphate. ATP + L-Glutamate <=> ADP + L-Glutamyl 5-phosphate (R00239, EC 2.7.2.11). Catalysed by glutamate 5-kinase: proB (NKI27_16340).
(2) L-Glutamyl 5-phosphate <=> L-Glutamate 5-semialdehyde. L-Glutamate 5-semialdehyde + Orthophosphate + NADP+ <=> L-Glutamyl 5-phosphate + NADPH + H+ (R03313, EC 1.2.1.41). Catalysed by glutamate-5-semialdehyde dehydrogenase: NKI27_15865.
(3) L-Glutamate 5-semialdehyde <=> (S)-1-Pyrroline-5-carboxylate. L-Glutamate 5-semialdehyde <=> (S)-1-Pyrroline-5-carboxylate + H2O (R03314). Non-enzymatic.
(4) (S)-1-Pyrroline-5-carboxylate <=> L-Proline. L-Proline + NADP+ <=> (S)-1-Pyrroline-5-carboxylate + NADPH + H+ (R01251, EC 1.5.1.2). Catalysed by pyrroline-5-carboxylate reductase: proC (NKI27_18125).

Assimilatory nitrate reduction, nitrate => ammonia (module M00531, complete in this genome)
(1) Nitrate <=> Nitrite. Reaction R00798 (NKI27_15705, napA, NKI27_01425), as in step 1 of module M00529.
(2) Nitrite <=> Ammonia. Ammonia + 3 NAD+ + 2 H2O <=> Nitrite + 3 NADH + 3 H+ (R00787, EC 1.7.1.4). Catalysed by nitrite reductase [NAD(P)H] small subunit: nirD (NKI27_15700); nitrite reductase [NAD(P)H] large subunit: nirB (NKI27_15695). Alternatively: Ammonia + 3 NADP+ + 2 H2O <=> Nitrite + 3 NADPH + 3 H+ (R00789, EC 1.7.1.4). Catalysed by nitrite reductase [NAD(P)H] small subunit: nirD; nitrite reductase [NAD(P)H] large subunit: nirB.

Phosphatidylethanolamine (PE) biosynthesis, PA => PS => PE (module M00093, complete in this genome)
(1) Phosphatidate <=> CDP-diacylglycerol. CTP + Phosphatidate <=> Diphosphate + CDP-diacylglycerol (R01799, EC 2.7.7.41). Catalysed by phosphatidate cytidylyltransferase: NKI27_13540.
(2) CDP-diacylglycerol <=> Phosphatidylserine. CDP-diacylglycerol + L-Serine <=> CMP + Phosphatidylserine (R01800, EC 2.7.8.8). Catalysed by CDP-diacylglycerol---serine O-phosphatidyltransferase: pssA (NKI27_16205).
(3) Phosphatidylserine <=> Phosphatidylethanolamine. Phosphatidylserine <=> Phosphatidylethanolamine + CO2 (R02055, EC 4.1.1.65). Catalysed by phosphatidylserine decarboxylase: asd (NKI27_04310).

Arginine biosynthesis, ornithine => arginine (module M00844, complete in this genome)
(1) Carbamoyl phosphate + L-Ornithine <=> L-Citrulline. Carbamoyl phosphate + L-Ornithine <=> Orthophosphate + L-Citrulline (R01398, EC 2.1.3.3). Catalysed by ornithine carbamoyltransferase: argF (NKI27_14455).
(2) L-Citrulline + L-Aspartate <=> N-(L-Arginino)succinate. ATP + L-Citrulline + L-Aspartate <=> AMP + Diphosphate + N-(L-Arginino)succinate (R01954, EC 6.3.4.5). Catalysed by argininosuccinate synthase: NKI27_12465.
(3) N-(L-Arginino)succinate <=> L-Arginine + Fumarate. N-(L-Arginino)succinate <=> Fumarate + L-Arginine (R01086, EC 4.3.2.1). Catalysed by argininosuccinate lyase: argH (NKI27_01530).

UDP-QuiNAc biosynthesis, UDP-GlcNAc => UDP-QuiNAc (module M01009, complete in this genome)
(1) UDP-N-acetyl-alpha-D-glucosamine <=> UDP-2-acetamido-4-dehydro-2,6-dideoxyglucose. UDP-N-acetyl-alpha-D-glucosamine <=> UDP-2-acetamido-4-dehydro-2,6-dideoxyglucose + H2O (R10266, EC 4.2.1.135). Catalysed by UDP-N-acetylglucosamine 4,6-dehydratase: NKI27_13670.
(2) UDP-2-acetamido-4-dehydro-2,6-dideoxyglucose <=> UDP-2-acetamido-2,6-dideoxy-alpha-D-glucose. UDP-2-acetamido-4-dehydro-2,6-dideoxyglucose + NADPH + H+ <=> UDP-2-acetamido-2,6-dideoxy-alpha-D-glucose + NADP+ (R12556, EC 1.1.1.426). Catalysed by UDP-N-acetyl-alpha-D-quinovosamine dehydrogenase: NKI27_13680. Alternatively: UDP-2-acetamido-4-dehydro-2,6-dideoxyglucose + NADH + H+ <=> UDP-2-acetamido-2,6-dideoxy-alpha-D-glucose + NAD+ (R12760, EC 1.1.1.426). Catalysed by UDP-N-acetyl-alpha-D-quinovosamine dehydrogenase: NKI27_13680.

GDP-Man biosynthesis, Fru-6P => GDP-Man (module M01000, complete in this genome)
(1) D-Fructose 6-phosphate <=> D-Mannose 6-phosphate. D-Mannose 6-phosphate <=> D-Fructose 6-phosphate (R00772, EC 5.3.1.8). Catalysed by mannose-1-phosphate guanylyltransferase / mannose-6-phosphate isomerase: NKI27_00740, NKI27_13665.
(2) D-Mannose 6-phosphate <=> D-Mannose 1-phosphate (R01818, EC 5.4.2.8). Catalysed by phosphomannomutase: NKI27_00735; phosphomannomutase / phosphoglucomutase: NKI27_16940.
(3) D-Mannose 1-phosphate <=> GDP-mannose. GTP + D-Mannose 1-phosphate <=> Diphosphate + GDP-mannose (R00885, EC 2.7.7.13). Catalysed by mannose-1-phosphate guanylyltransferase / mannose-6-phosphate isomerase: NKI27_00740, NKI27_13665.

Cysteine biosynthesis, serine => cysteine (module M00021, complete in this genome)
(1) L-Serine <=> O-Acetyl-L-serine. L-Serine + Acetyl-CoA <=> O-Acetyl-L-serine + CoA (R00586, EC 2.3.1.30). Catalysed by serine O-acetyltransferase: cysE (NKI27_08225).
(2) O-Acetyl-L-serine + Hydrogen sulfide <=> L-Cysteine. O-Acetyl-L-serine + Hydrogen sulfide <=> L-Cysteine + Acetate (R00897, EC 2.5.1.47). Catalysed by cysteine synthase: cysK (NKI27_08730).

Glutathione biosynthesis, glutamate => glutathione (module M00118, complete in this genome)
(1) L-Glutamate <=> gamma-L-Glutamyl-L-cysteine. ATP + L-Glutamate + L-Cysteine <=> ADP + Orthophosphate + gamma-L-Glutamyl-L-cysteine (R00894, EC 6.3.2.2). Catalysed by glutamate---cysteine ligase: gshA (NKI27_01865).
(2) gamma-L-Glutamyl-L-cysteine <=> Glutathione. ATP + gamma-L-Glutamyl-L-cysteine + Glycine <=> ADP + Orthophosphate + Glutathione (R00497, EC 6.3.2.3). Catalysed by glutathione synthase: gshB (NKI27_01965).

Phosphate acetyltransferase-acetate kinase pathway, acetyl-CoA => acetate (module M00579, complete in this genome)
(1) Acetyl-CoA <=> Acetyl phosphate. Acetyl-CoA + Orthophosphate <=> CoA + Acetyl phosphate (R00230, EC 2.3.1.8). Catalysed by phosphate acetyltransferase: pta (NKI27_08285).
(2) Acetyl phosphate <=> Acetate. ATP + Acetate <=> ADP + Acetyl phosphate (R00315, EC 2.7.2.1). Catalysed by acetate kinase: NKI27_08290.

Proline degradation, proline => glutamate (module M00970, complete in this genome)
(1) L-Proline <=> (S)-1-Pyrroline-5-carboxylate. L-Proline + Quinone <=> (S)-1-Pyrroline-5-carboxylate + Hydroquinone (R01253, EC 1.5.5.2). Catalysed by RHH-type transcriptional regulator, proline utilization regulon repressor / proline dehydrogenase / delta 1-pyrroline-5-carboxylate dehydrogenase: putA (NKI27_11865).
(2) (S)-1-Pyrroline-5-carboxylate <=> L-Glutamate 5-semialdehyde. L-Glutamate 5-semialdehyde <=> (S)-1-Pyrroline-5-carboxylate + H2O (R03314). Non-enzymatic.
(3) L-Glutamate 5-semialdehyde <=> L-Glutamate. L-Glutamate 5-semialdehyde + NADP+ + H2O <=> L-Glutamate + NADPH + H+ (R13148, EC 1.2.1.88). Catalysed by RHH-type transcriptional regulator, proline utilization regulon repressor / proline dehydrogenase / delta 1-pyrroline-5-carboxylate dehydrogenase: putA.

UDP-GlcA/GalA biosynthesis, UDP-Glc => UDP-GlcA => UDP-GalA (module M00999, complete in this genome)
(1) UDP-glucose <=> UDP-glucuronate. UDP-glucose + H2O + 2 NAD+ <=> UDP-glucuronate + 2 NADH + 2 H+ (R00286, EC 1.1.1.22). Catalysed by UDPglucose 6-dehydrogenase: NKI27_07570.
(2) UDP-glucuronate <=> UDP-D-galacturonate (R01385, EC 5.1.3.6). Catalysed by UDP-glucuronate 4-epimerase: NKI27_07715.

Reductive pentose phosphate cycle (Calvin cycle) (module M00165, partly present)
(1) CO2 + D-Ribulose 1,5-bisphosphate <=> 3-Phospho-D-glycerate. Reaction R00024. No gene is listed for this step.
(2) 3-Phospho-D-glycerate <=> 3-Phospho-D-glyceroyl phosphate. ATP + 3-Phospho-D-glycerate <=> ADP + 3-Phospho-D-glyceroyl phosphate (R01512, EC 2.7.2.3). Catalysed by phosphoglycerate kinase: NKI27_15295.
(3) 3-Phospho-D-glyceroyl phosphate <=> D-Glyceraldehyde 3-phosphate. D-Glyceraldehyde 3-phosphate + Orthophosphate + NAD+ <=> 3-Phospho-D-glyceroyl phosphate + NADH + H+ (R01061, EC 1.2.1.12). Catalysed by glyceraldehyde 3-phosphate dehydrogenase (phosphorylating): NKI27_11695.
(4) D-Glyceraldehyde 3-phosphate <=> Glycerone phosphate (R01015, EC 5.3.1.1). Catalysed by triosephosphate isomerase (TIM): tpiA (NKI27_03615).
(5) D-Glyceraldehyde 3-phosphate + Glycerone phosphate <=> D-Fructose 1,6-bisphosphate. D-Fructose 1,6-bisphosphate <=> Glycerone phosphate + D-Glyceraldehyde 3-phosphate (R01068, EC 4.1.2.13). Catalysed by fructose-bisphosphate aldolase, class II: fba (NKI27_15290).
(6) D-Fructose 1,6-bisphosphate <=> D-Fructose 6-phosphate. Reaction R00762. No gene is listed for this step.
(7) D-Fructose 6-phosphate + D-Glyceraldehyde 3-phosphate <=> D-Erythrose 4-phosphate + D-Xylulose 5-phosphate. Reaction R01067 (tkt), as in step 1 of module M00007.
(8) D-Erythrose 4-phosphate + Glycerone phosphate <=> Sedoheptulose 1,7-bisphosphate. Sedoheptulose 1,7-bisphosphate <=> Glycerone phosphate + D-Erythrose 4-phosphate (R01829, EC 4.1.2.13). Catalysed by fructose-bisphosphate aldolase, class II: fba.
(9) From the product of step 7: D-Erythrose 4-phosphate + D-Fructose 6-phosphate <=> Sedoheptulose 7-phosphate + D-Glyceraldehyde 3-phosphate. Reaction R08575 (tal), as in step 2 of module M00007.
(10) From the product of step 8: Sedoheptulose 1,7-bisphosphate <=> Sedoheptulose 7-phosphate. Reaction R01845. No gene is listed for this step.
(11) Sedoheptulose 7-phosphate + D-Glyceraldehyde 3-phosphate <=> D-Ribose 5-phosphate + D-Xylulose 5-phosphate. Reaction R01641 (tkt), as in step 3 of module M00007.
(12) D-Ribose 5-phosphate <=> D-Ribulose 5-phosphate. Reaction R01056 (rpiA), as in step 5 of module M00007.
(13) From the product of step 11: D-Xylulose 5-phosphate <=> D-Ribulose 5-phosphate. Reaction R01529 (rpe), as in step 4 of module M00007.
(14) D-Ribulose 5-phosphate <=> D-Ribulose 1,5-bisphosphate. ATP + D-Ribulose 5-phosphate <=> ADP + D-Ribulose 1,5-bisphosphate (R01523, EC 2.7.1.19). Catalysed by phosphoribulokinase: NKI27_16900.

Pentose phosphate pathway (Pentose phosphate cycle) (module M00004, partly present)
(1) beta-D-Glucose 6-phosphate <=> D-Glucono-1,5-lactone 6-phosphate. Reaction R02736 (zwf), as in step 1 of module M00008. Alternatively: beta-D-Glucose 6-phosphate + NAD+ <=> D-Glucono-1,5-lactone 6-phosphate + NADH + H+ (R10907, EC 1.1.1.363). Catalysed by glucose-6-phosphate 1-dehydrogenase: zwf.
(2) D-Glucono-1,5-lactone 6-phosphate <=> 6-Phospho-D-gluconate. Reaction R02035 (pgl), as in step 2 of module M00008.
(3) 6-Phospho-D-gluconate <=> D-Ribulose 5-phosphate. Reaction R01528 or R10221. No gene is listed for this step.
(4) D-Ribulose 5-phosphate <=> D-Xylulose 5-phosphate. Reaction R01529 (rpe), as in step 4 of module M00007.
(5) From the product of step 3: D-Ribulose 5-phosphate <=> D-Ribose 5-phosphate. Reaction R01056 (rpiA), as in step 5 of module M00007.
(6) D-Ribose 5-phosphate + D-Xylulose 5-phosphate <=> Sedoheptulose 7-phosphate + D-Glyceraldehyde 3-phosphate. Reaction R01641 (tkt), as in step 3 of module M00007.
(7) Sedoheptulose 7-phosphate + D-Glyceraldehyde 3-phosphate <=> D-Erythrose 4-phosphate + D-Fructose 6-phosphate. Reaction R08575 (tal), as in step 2 of module M00007.
(8) D-Erythrose 4-phosphate + D-Xylulose 5-phosphate <=> D-Fructose 6-phosphate + D-Glyceraldehyde 3-phosphate. Reaction R01067 (tkt), as in step 1 of module M00007.
(9) D-Fructose 6-phosphate <=> alpha-D-Glucose 6-phosphate. alpha-D-Glucose 6-phosphate <=> D-Fructose 6-phosphate (R13199, EC 5.3.1.9). Catalysed by glucose-6-phosphate isomerase: pgi (NKI27_17805).
(10) alpha-D-Glucose 6-phosphate <=> beta-D-Glucose 6-phosphate (R02739, EC 5.3.1.9). Catalysed by glucose-6-phosphate isomerase: pgi.

Heme biosynthesis, plants and bacteria, glutamate => heme (module M00121, partly present)
(1) L-Glutamate <=> L-Glutamyl-tRNA(Glu). tRNA(Glu) + L-Glutamate + ATP <=> L-Glutamyl-tRNA(Glu) + Diphosphate + AMP (R05578, EC 6.1.1.17). Catalysed by glutamyl-tRNA synthetase: gltX (NKI27_11605).
(2) L-Glutamyl-tRNA(Glu) <=> (S)-4-Amino-5-oxopentanoate. L-Glutamyl-tRNA(Glu) + NADPH + H+ <=> (S)-4-Amino-5-oxopentanoate + tRNA(Glu) + NADP+ (R04109, EC 1.2.1.70). Catalysed by glutamyl-tRNA reductase: hemA (NKI27_04200).
(3) (S)-4-Amino-5-oxopentanoate <=> 5-Aminolevulinate. 5-Aminolevulinate <=> (S)-4-Amino-5-oxopentanoate (R02272, EC 5.4.3.8). Catalysed by glutamate-1-semialdehyde 2,1-aminomutase: hemL (NKI27_17720).
(4) 5-Aminolevulinate <=> Porphobilinogen. 2 5-Aminolevulinate <=> Porphobilinogen + 2 H2O (R00036, EC 4.2.1.24). Catalysed by porphobilinogen synthase: hemB (NKI27_16580).
(5) Porphobilinogen <=> Hydroxymethylbilane. 4 Porphobilinogen + H2O <=> Hydroxymethylbilane + 4 Ammonia (R00084, EC 2.5.1.61). Catalysed by hydroxymethylbilane synthase: hemC (NKI27_01515).
(6) Hydroxymethylbilane <=> Uroporphyrinogen III. Reaction R03165. No gene is listed for this step.
(7) Uroporphyrinogen III <=> Coproporphyrinogen III. Uroporphyrinogen III <=> Coproporphyrinogen III + 4 CO2 (R03197, EC 4.1.1.37). Catalysed by uroporphyrinogen decarboxylase: hemE (NKI27_16445).
(8) Coproporphyrinogen III <=> Protoporphyrinogen IX. Coproporphyrinogen III + Oxygen <=> Protoporphyrinogen IX + 2 CO2 + 2 H2O (R03220, EC 1.3.3.3). Catalysed by coproporphyrinogen III oxidase: hemF (NKI27_19080). Alternatively: Coproporphyrinogen III + 2 S-Adenosyl-L-methionine <=> Protoporphyrinogen IX + 2 CO2 + 2 L-Methionine + 2 5'-Deoxyadenosine (R06895, EC 1.3.98.3). Catalysed by oxygen-independent coproporphyrinogen III oxidase: hemN (NKI27_11210).
(9) Protoporphyrinogen IX <=> Protoporphyrin. Protoporphyrinogen IX + 3 Acceptor <=> Protoporphyrin + 3 Reduced acceptor (R12605, EC 1.3.99.-). Catalysed by protoporphyrinogen IX oxidase: hemJ (NKI27_17705).
(10) Protoporphyrin <=> Heme. Protoporphyrin + Fe2+ <=> Heme + 2 H+ (R00310, EC 4.98.1.1). Catalysed by protoporphyrin/coproporphyrin ferrochelatase: hemH (NKI27_02275).

Valine/isoleucine biosynthesis, pyruvate => valine / 2-oxobutanoate => isoleucine (module M00019, partly present)
(1) Pyruvate <=> (S)-2-Acetolactate. (S)-2-Acetolactate + CO2 <=> 2 Pyruvate (R00226, EC 2.2.1.6). Catalysed by acetolactate synthase I/II/III large subunit: NKI27_03500, NKI27_16215, ilvG (NKI27_18890); acetolactate synthase I/III small subunit: ilvN (NKI27_16210).
(2) (S)-2-Acetolactate <=> 3-Hydroxy-3-methyl-2-oxobutanoic acid (R05071, EC 1.1.1.86). Catalysed by ketol-acid reductoisomerase: ilvC (NKI27_16740).
(3) 3-Hydroxy-3-methyl-2-oxobutanoic acid => (R)-2,3-Dihydroxy-3-methylbutanoate. (R)-2,3-Dihydroxy-3-methylbutanoate + NADP+ <=> 3-Hydroxy-3-methyl-2-oxobutanoic acid + NADPH + H+ (R04440, EC 1.1.1.86). Catalysed by ketol-acid reductoisomerase: ilvC.
- Alternative to steps 2-3: (S)-2-Acetolactate => (R)-2,3-Dihydroxy-3-methylbutanoate. (R)-2,3-Dihydroxy-3-methylbutanoate + NADP+ <=> (S)-2-Acetolactate + NADPH + H+ (R04439, EC 1.1.1.86). Catalysed by ketol-acid reductoisomerase: ilvC.
(4) (R)-2,3-Dihydroxy-3-methylbutanoate <=> 3-Methyl-2-oxobutanoic acid. (R)-2,3-Dihydroxy-3-methylbutanoate <=> 3-Methyl-2-oxobutanoic acid + H2O (R04441, EC 4.2.1.9). Catalysed by dihydroxy-acid dehydratase: ilvD (NKI27_15905).
(5) 3-Methyl-2-oxobutanoic acid <=> L-Valine. Reaction R01214. No gene is listed for this step.
(6) New starting compound: 2-Oxobutanoate <=> (S)-2-Aceto-2-hydroxybutanoate. Pyruvate + 2-Oxobutanoate <=> (S)-2-Aceto-2-hydroxybutanoate + CO2 (R08648, EC 2.2.1.6). Catalysed by acetolactate synthase I/II/III large subunit: NKI27_03500, NKI27_16215, ilvG; acetolactate synthase I/III small subunit: ilvN.
(7) (S)-2-Aceto-2-hydroxybutanoate <=> (R)-3-Hydroxy-3-methyl-2-oxopentanoate (R05069, EC 1.1.1.86). Catalysed by ketol-acid reductoisomerase: ilvC.
(8) (R)-3-Hydroxy-3-methyl-2-oxopentanoate => (R)-2,3-Dihydroxy-3-methylpentanoate. (R)-2,3-Dihydroxy-3-methylpentanoate + NADP+ <=> (R)-3-Hydroxy-3-methyl-2-oxopentanoate + NADPH + H+ (R05068, EC 1.1.1.86). Catalysed by ketol-acid reductoisomerase: ilvC.
(9) (R)-2,3-Dihydroxy-3-methylpentanoate <=> (S)-3-Methyl-2-oxopentanoic acid. (R)-2,3-Dihydroxy-3-methylpentanoate <=> (S)-3-Methyl-2-oxopentanoic acid + H2O (R05070, EC 4.2.1.9). Catalysed by dihydroxy-acid dehydratase: ilvD.
(10) (S)-3-Methyl-2-oxopentanoic acid <=> L-Isoleucine. Reaction R02199. No gene is listed for this step.

Reductive citrate cycle (Arnon-Buchanan cycle) (module M00173, partly present)
(1) Acetyl-CoA <=> Pyruvate. Reaction R01196 or R10866. No gene is listed for this step.
(2) Pyruvate <=> Phosphoenolpyruvate. ATP + Pyruvate + H2O <=> AMP + Phosphoenolpyruvate + Orthophosphate (R00199, EC 2.7.9.2). Catalysed by pyruvate, water dikinase: ppsA (NKI27_11545).
(3) Phosphoenolpyruvate <=> Oxaloacetate. Orthophosphate + Oxaloacetate <=> H2O + Phosphoenolpyruvate + CO2 (R00345, EC 4.1.1.31). Catalysed by phosphoenolpyruvate carboxylase: ppc (NKI27_05135).
- Alternative to steps 2-3: Pyruvate <=> Oxaloacetate. ATP + Pyruvate + HCO3- <=> ADP + Orthophosphate + Oxaloacetate (R00344, EC 6.4.1.1). Catalysed by pyruvate carboxylase subunit A: NKI27_15570; pyruvate carboxylase subunit B: oadA (NKI27_15575).
(4) Oxaloacetate <=> (S)-Malate. Reaction R00342. No gene is listed for this step.
(5) (S)-Malate <=> Fumarate. Reaction R01082 (NKI27_12450, NKI27_00265), as in step 9 of module M00009.
(6) Fumarate <=> Succinate. Reaction R02164 (sdhA, NKI27_08410, NKI27_11060, sdhC, sdhD), as in step 8 of module M00009.
(7) Succinate <=> Succinyl-CoA. Reaction R00405 (sucD, sucC), as in step 7 of module M00009.
(8) Succinyl-CoA <=> 2-Oxoglutarate. Reaction R01197. No gene is listed for this step.
(9) 2-Oxoglutarate <=> Isocitrate. Reaction R00267 (NKI27_15655), as in step 3 of module M00009.
(10) Isocitrate <=> cis-Aconitate. Reaction R01900 (NKI27_11350, acnA), as in step 2 of module M00009.
(11) cis-Aconitate <=> Citrate. Reaction R01325 (NKI27_11350, acnA), as in step 2 of module M00009.
(12) Citrate <=> (3S)-Citryl-CoA. Reaction R01322. No gene is listed for this step.
(13) (3S)-Citryl-CoA <=> Oxaloacetate + Acetyl-CoA. Reaction R00354. No gene is listed for this step.
